Lysine metabolism in Homo sapiens
Subsystem of blankName (saracardoso/Metabolic_Models), a genome-scale metabolic model of Homo sapiens. It holds 37 reactions and 46 genes.

- 2-oxoadipate + CoA + NAD+ => CO2 + glutaryl-CoA + NADH in the mitochondria. MAR04239 (EC 1.2.4.2), encoded by DLD and OGDH and DLST. PMID 10676873. Rhea 30796, 30795; KEGG R01933; MetaNetX MNXR94818.
- FAD + glutaryl-CoA => FADH2 + Trans-Delta-2-Glutaryl Coenzyme A in the mitochondria. Acyl Coenzyme A Dehydrogenase for Glutaryl Coenzyme A, Forming Trans-Delta-2-Glutaryl Coenzyme A, no gene assigned. PMID 16573641, 18348873, 16111821.
- H2O + Trans-Delta-2-Glutaryl Coenzyme A => 3-Hydroxy-Glutaryl Coenzyme A in the mitochondria. Acyl Coenzyme A Dehydrogenase for Glutaryl Coenzyme A, Forming 3-Hydroxy-Glutaryl Coenzyme A, no gene assigned. PMID 16573641, 18348873, 16111821.
- H2O + 3-Hydroxy-Glutaryl Coenzyme A => CoA + H+ + 3-Hydroxy-Glutarate in the mitochondria. Formation of 3-Hydroxy-Glutarate, no gene assigned. PMID 16573641, 18348873, 16111821.
- FAD + glutaryl-CoA => FADH2 + Glutaconyl Coenzyme A in the mitochondria. Formation of Glutaconyl Coenzyme A, no gene assigned. PMID 16573641, 18348873, 16111821, 15922108. Closed in the default model.
- H2O + Glutaconyl Coenzyme A => CoA + H+ + Glutaconate in the mitochondria. Formation of Glutaconic Acid, no gene assigned. PMID 16573641, 18348873, 16111821, 15922108. Closed in the default model.
- 2-oxoadipate + glutamate => AKG + L-2-aminoadipate in the cytosol. MAR04596 (EC 2.6.1.39), encoded by AADAT. PMID 8087205. KEGG R01939; MetaNetX MNXR95160. Closed in the default model.
- AKG + N6,N6,N6-trimethyl-L-lysine + O2 => 3-hydroxy-N6,N6,N6-trimethyl-L-lysine + CO2 + succinate in the cytosol. MAR06979 (EC 1.14.11.8), encoded by TMLHE. KEGG R03451; MetaNetX MNXR108181.
- 3-hydroxy-N6,N6,N6-trimethyl-L-lysine + H+ => 4-trimethylammoniobutanal + glycine in the cytosol. MAR06980 (EC 2.1.2.1), encoded by SHMT2. MetaNetX MNXR100143.
- 4-trimethylammoniobutanal + H2O + NAD+ => gamma-butyrobetaine + 2 H+ + NADH in the cytosol. MAR06981 (EC 1.2.1.47), encoded by ALDH9A1. KEGG R03283; MetaNetX MNXR108074.
- AKG + gamma-butyrobetaine + O2 => CO2 + L-carnitine + succinate in the cytosol. MAR06982 (EC 1.4.11.1), encoded by BBOX1. KEGG R02397; MetaNetX MNXR96215. Closed in the default model.
- 2-oxoadipate + H+ + lipoamide => CO2 + S-glutaryldihydrolipoamide in the mitochondria. MAR04599 (EC 1.2.4.2), encoded by OGDH or DHTKD1 or OGDHL. PMID 10676873. KEGG R01940; MetaNetX MNXR102246, MNXR107241. Closed in the default model.
- CoA + S-glutaryldihydrolipoamide => dihydrolipoamide + glutaryl-CoA in the mitochondria. MAR06415 (EC 2.3.1.61), encoded by DLST. PMID 9620315. KEGG R02571; MetaNetX MNXR100213, MNXR107586. Closed in the default model.
- 1-piperideine-6-carboxylate + H+ + H2O => 2-aminoadipate 6-semialdehyde in the cytosol. MAR04740 (EC 1.14.17.1), no gene assigned. PMID 3443096, 3443096, 7759508, 7759508, 9763470, 3443096, 7759508, 3443096, 9763470, 7759508, 3443096, 9763470, 7759508, 9763470, 3443096, 9763470, 7759508, 3443096, 3443096, 9763470, 7759508, 9763470, 7759508, 3443096, 9763470, 7759508, 3443096, 9763470, 7759508, 9763470. KEGG R02317; MetaNetX MNXR95152. Closed in the default model.
- 2-aminoadipate 6-semialdehyde + H2O + NAD+ => 2 H+ + L-2-aminoadipate + NADH in the cytosol. MAR04737 (EC 1.2.1.31), encoded by ALDH7A1. PMID 2160277. KEGG R03102; MetaNetX MNXR95158.
- H2O + lysine + O2 => 6-amino-2-oxohexanoate + H+ + H2O2 + NH3 in the peroxisome. MAR08017, no gene assigned. KEGG R00447; MetaNetX MNXR101262.
- 6-amino-2-oxohexanoate => delta1-piperideine-2-carboxylate + H2O in the peroxisome. MAR08018, no gene assigned. KEGG R04175; MetaNetX MNXR95853.
- delta1-piperideine-2-carboxylate + H+ + NADH => L-pipecolate + NAD+ in the peroxisome. MAR08019, no gene assigned. KEGG R02201; MetaNetX MNXR94712.
- L-pipecolate + O2 => 1-piperideine-6-carboxylate + H+ + H2O2 in the peroxisome. MAR08021 (EC 1.5.3.1, 1.5.3.7), encoded by PIPOX. KEGG R02204; MetaNetX MNXR101132. Closed in the default model.
- [protein]-L-lysine + SAM => H+ + histone-N6-methyl-L-lysine + SAH in the nucleus. MAR08025 (EC 2.1.1.43), encoded by (KMT2C and KMT2B) or (KMT2C and KMT2D) or KMT2E or SETD1A or SUV39H1 or DOT1L or EZH2 or EZH1 or NSD2 or KMT5B or ASH1L or KMT2A or KMT5C or SETDB2 or SETD1B or SETDB1 or SETD7 or NSD3 or SUV39H2 or NSD1 or SETMAR or EHMT1 or SETD2 or KMT5A or EHMT2. MetaNetX MNXR101259.
- histone-N6-methyl-L-lysine + SAM => [protein]-N6,N6-dimethyl-L-lysine + H+ + SAH in the nucleus. MAR08026 (EC 2.1.1.43), encoded by (KMT2C and KMT2B) or (KMT2C and KMT2D) or KMT2E or SETD1A or SUV39H1 or DOT1L or EZH2 or EZH1 or NSD2 or KMT5B or ASH1L or KMT2A or KMT5C or SETDB2 or SETD1B or SETDB1 or SETD7 or NSD3 or SUV39H2 or NSD1 or SETMAR or EHMT1 or SETD2 or KMT5A or EHMT2. MetaNetX MNXR101260.
- [protein]-N6,N6-dimethyl-L-lysine + SAM => [protein]-N6,N6,N6-trimethyl-L-lysine + H+ + SAH in the nucleus. MAR08027 (EC 2.1.1.43), encoded by (KMT2C and KMT2B) or (KMT2C and KMT2D) or KMT2E or SETD1A or SUV39H1 or DOT1L or EZH2 or EZH1 or NSD2 or KMT5B or ASH1L or KMT2A or KMT5C or SETDB2 or SETD1B or SETDB1 or SETD7 or NSD3 or SUV39H2 or NSD1 or SETMAR or EHMT1 or SETD2 or KMT5A or EHMT2. KEGG R04867; MetaNetX MNXR101261.
- [protein]-N6,N6,N6-trimethyl-L-lysine + H2O => H+ + N6,N6,N6-trimethyl-L-lysine + [protein] in the endoplasmic reticulum. MAR08029 (EC 3.4.21.89, 3.4.-.-), encoded by SPCS1 and SPCS2 and SPCS3 and SEC11A and SEC11C. MetaNetX MNXR103039.
- 2-oxoadipate + H+ + NADH => NAD+ + 2-Hydroxyadipic Acid in the cytosol. Hydroxylation of 2-Oxoadipate (EC 1.1.1.172), no gene assigned. PMID 21962087. Closed in the default model.
- H2O + Acetyl-L-Lysine => acetate + lysine in the cytosol. Hydrolysis of Acetyl-Lysine (EC 3.5.1.17), no gene assigned. PMID 21962087. Closed in the default model.
- [protein] + lysine => [protein]-L-lysine + H2O in the cytosol. MAR06974, no gene assigned.
- [protein]-L-lysine + SAM => [protein]-N6-methyl-L-lysine + H+ + SAH in the cytosol. MAR06975 (EC 2.1.1.43), encoded by (KMT2C and KMT2B) or (KMT2C and KMT2D) or KMT2E or SETD1A or SUV39H1 or DOT1L or NSD2 or KMT5B or ASH1L or KMT2A or KMT5C or SETDB2 or SETD1B or SETDB1 or SETD7 or NSD3 or SUV39H2 or NSD1 or SETMAR or EHMT1 or SETD2 or KMT5A or SMYD3 or EHMT2. KEGG R03875; MetaNetX MNXR108494.
- [protein]-N6-methyl-L-lysine + SAM => [protein]-N6,N6-dimethyl-L-lysine + H+ + SAH in the cytosol. MAR06976 (EC 2.1.1.43), encoded by (KMT2C and KMT2B) or (KMT2C and KMT2D) or KMT2E or SETD1A or SUV39H1 or DOT1L or NSD2 or KMT5B or ASH1L or KMT2A or KMT5C or SETDB2 or SETD1B or SETDB1 or SETD7 or NSD3 or SUV39H2 or NSD1 or SETMAR or EHMT1 or SETD2 or KMT5A or SMYD3 or EHMT2. KEGG R04866; MetaNetX MNXR109175.
- [protein]-N6,N6-dimethyl-L-lysine + SAM => [protein]-N6,N6,N6-trimethyl-L-lysine + H+ + SAH in the cytosol. MAR06977 (EC 2.1.1.43), encoded by (KMT2C and KMT2B) or (KMT2C and KMT2D) or KMT2E or SETD1A or SUV39H1 or DOT1L or NSD2 or KMT5B or ASH1L or KMT2A or KMT5C or SETDB2 or SETD1B or SETDB1 or SETD7 or NSD3 or SUV39H2 or NSD1 or SETMAR or EHMT1 or SETD2 or KMT5A or SMYD3 or EHMT2. KEGG R04867; MetaNetX MNXR109176.
- [protein]-N6,N6,N6-trimethyl-L-lysine + H2O => [protein] + H+ + N6,N6,N6-trimethyl-L-lysine in the cytosol. MAR06978 (EC 3.4.21.89, 3.4.-.-), encoded by SPCS1 and SPCS2 and SPCS3 and SEC11A and SEC11C. KEGG R04313; MetaNetX MNXR108803.
- carbamoyl-phosphate + lysine <=> H+ + Pi + Homocitrulline in the cytosol. Formation of Homocitrulline (EC 2.1.3.8), no gene assigned. PMID 21962087.
- acetyl-CoA + lysine => CoA + H+ + Acetyl-L-Lysine in the mitochondria. Acetylation of Lysine, no gene assigned. PMID 21962087. Closed in the default model.
- AKG + H+ + lysine + NADPH => H2O + NADP+ + saccharopine in the mitochondria. MAR04288 (EC 1.5.1.8), encoded by AASS. KEGG R00716; MetaNetX MNXR104238. Closed in the default model.
- H2O + NAD+ + saccharopine => 2-aminoadipate 6-semialdehyde + glutamate + H+ + NADH in the mitochondria. MAR04667 (EC 1.5.1.9), encoded by AASS or SCCPDH. PMID 235294, 4774398. KEGG R02313; MetaNetX MNXR105347. Closed in the default model.
- 2-aminoadipate 6-semialdehyde + H2O + NAD+ => 2 H+ + L-2-aminoadipate + NADH in the mitochondria. MAR04739 (EC 1.2.1.31), encoded by ALDH7A1. KEGG R03102; MetaNetX MNXR95158. Closed in the default model.
- 2-oxoadipate + glutamate <=> AKG + L-2-aminoadipate in the mitochondria. MAR04597 (EC 2.6.1.39), encoded by AADAT. PMID 8087205. KEGG R01939; MetaNetX MNXR95160.
- H2O + NADP+ + saccharopine => 2-aminoadipate 6-semialdehyde + glutamate + H+ + NADPH in the mitochondria. MAR04668 (EC 1.5.1.10), encoded by AASS. PMID 2117549. KEGG R02315; MetaNetX MNXR104236. Closed in the default model.

Genes: DLD, OGDH, DLST, AASS, AADAT, DHTKD1, OGDHL, SCCPDH, ALDH7A1, KMT2C, KMT2B, KMT2D, KMT2E, SETD1A, SUV39H1, DOT1L, NSD2, KMT5B, ASH1L, KMT2A, KMT5C, SETDB2, SETD1B, SETDB1, SETD7, NSD3, SUV39H2, NSD1, SETMAR, EHMT1, SETD2, KMT5A, SMYD3, EHMT2, SPCS1, SPCS2, SPCS3, SEC11A, SEC11C, TMLHE, SHMT2, ALDH9A1, BBOX1, PIPOX, EZH2, EZH1